One subsystem of universal_model_io (krotlkpt/D_glgC_FBA), a genome-scale metabolic model of an organism or community that the file does not name: 98 reactions.
The model file names no subsystems; reactions are grouped by the subsystem or pathway that their identifiers have in BiGG, VMH, KEGG or MetaCyc, so a group may be only a fragment of its pathway.

- Acetyl-CoA + 2-Oxoglutarate + H2O -> Coenzyme A + H+ + 2 Hydroxybutane 1 2 4 tricarboxylate C7H7O7 in the nucleus. Homocitrate synthase, no gene assigned.
- Acetaldehyde + H+ + Nicotinamide adenine dinucleotide phosphate - reduced -> Ethanol + Nicotinamide adenine dinucleotide phosphate in the chloroplast. Alcohol dehydrogenase (ethanol, NADP), chloroplast (EC 1.1.1.1, 1.1.1.184, 1.1.1.2), no gene assigned.
- 2 Ferricytochrome c C42H52FeN8O6S2 + L-Lactate -> 2 Ferrocytochrome c C42H53FeN8O6S2 + 2 H+ + Pyruvate in the peroxisome. L-Lactate dehydrogenase (ferricytochrome), no gene assigned.
- ATP C10H12N5O13P3 [cytosol] + H2O [cytosol] + Sodium [cytosol] -> ADP C10H12N5O10P2 [cytosol] + H+ [cytosol] + Sodium [extracellular space] + Phosphate [cytosol]. Sodium transport out via ABC system (EC 3.6.3.15, 3.6.3.7), no gene assigned.
- L-Lactaldehyde + Nicotinamide adenine dinucleotide -> H+ + Methylglyoxal + Nicotinamide adenine dinucleotide - reduced in the cytosol. Alcohol dehydrogenase (L-lactaldehyde) (EC 1.1.1.21, 1.1.1.6, 1.1.1.78), no gene assigned.
- H+ + Methylglyoxal + Nicotinamide adenine dinucleotide phosphate - reduced -> D-Lactaldehyde + Nicotinamide adenine dinucleotide phosphate in the cytosol. D-Lactaldehyde:NADP+ 1-oxidoreductase, no gene assigned.
- Reduced glutathione + D-Lactaldehyde + Nicotinamide adenine dinucleotide -> H+ + (R)-S-Lactoylglutathione + Nicotinamide adenine dinucleotide - reduced in the cytosol. D-Lactaldehyde NAD+ oxidoreductase (glutathione-formylating), no gene assigned.
- D-Lactaldehyde + Nicotinamide adenine dinucleotide phosphate -> H+ + Methylglyoxal + Nicotinamide adenine dinucleotide phosphate - reduced in the cytosol. D-lactaldehyde dehydrogenase, no gene assigned.
- Reduced glutathione + Methylglyoxal -> (R)-S-Lactoylglutathione in the cytosol. GLYCS_I, no gene assigned.
- H2O + (R)-S-Lactoylglutathione -> Reduced glutathione + H+ + L-Lactate in the cytosol. GLYCS_II, no gene assigned.
- Reduced glutathione + H+ + Methylglyoxal -> S-lactoyl-glutathione in the cytosol. MLG, no gene assigned.
- H2O + S-lactoyl-glutathione -> Reduced glutathione + 2 H+ + D-Lactate in the cytosol. SLGH, no gene assigned.
- 2 Ferricytochrome c [mitochondrion] + D-Lactate [cytosol] -> 2 Ferrocytochrome C [mitochondrion] + 2 H+ [cytosol] + Pyruvate [cytosol]. (R)-Lactate:Ferricytochrome-C 2-Oxidoreductase, no gene assigned.
- Coenzyme A + 2 Flavodoxin semi oxidized + Pyruvate -> Acetyl-CoA + CO2 + 2 Flavodoxin reduced + H+ in the cytosol. Pyruvate synthase, no gene assigned.
- Acetyl-CoA + Phosphate -> Acetyl phosphate + Coenzyme A in the cytosol. Phosphotransacetylase (EC 2.3.1.8), no gene assigned.
- Acetyl-CoA + 2 H+ + 2 Nicotinamide adenine dinucleotide - reduced -> Coenzyme A + Ethanol + 2 Nicotinamide adenine dinucleotide in the cytosol. Acetaldehyde dehydrogenase, no gene assigned.
- Ethanol + Nicotinamide adenine dinucleotide -> Acetaldehyde + H+ + Nicotinamide adenine dinucleotide - reduced in the cytosol. Alcohol dehydrogenase (ethanol) (EC 1.1.1.1, 1.1.1.71), no gene assigned.
- Acetaldehyde + H+ + Pyruvate -> R Acetoin C4H8O2 + CO2 in the cytosol. Pyruvate decarboxylase  acetoin forming, no gene assigned.
- Acetaldehyde + Coenzyme A + Nicotinamide adenine dinucleotide -> Acetyl-CoA + H+ + Nicotinamide adenine dinucleotide - reduced in the cytosol. Acetaldehyde dehydrogenase (acetylating) (EC 1.2.1.10), no gene assigned.
- Acetaldehyde + H+ + Nicotinamide adenine dinucleotide - reduced -> Ethanol + Nicotinamide adenine dinucleotide in the cytosol. Alcohol dehydrogenase  reverse rxn  acetaldehyde   ethanol (EC 1.1.1.1, 1.1.1.71), no gene assigned.
- H+ + O2 + Phosphate + Pyruvate -> Acetyl phosphate + CO2 + Hydrogen peroxide in the cytosol. Pyruvate oxidase, no gene assigned.
- CO2 + Pyruvate -> Enol-oxaloacetate in the cytosol. L24DC, no gene assigned.
- Coenzyme A + Pyruvate -> Acetyl-CoA + Formate in the cytosol. Pyruvate formate lyase (EC 2.3.1.54), no gene assigned.
- Formate + H+ -> CO2 + Hydrogen in the cytosol. Formate-hydrogen lyase, no gene assigned.
- H+ + Pyruvate -> Acetaldehyde + CO2 in the cytosol. Pyruvate decarboxylase (EC 4.1.1.1), no gene assigned.
- H2O + H+ + 1.5 O2 + Phosphate + Pyruvate -> Acetyl phosphate + CO2 + 2 Hydrogen peroxide in the cytosol. Pyruvate Oxidase (2), no gene assigned.
- Coenzyme A + Flavodoxin (oxidized) - obsolete + H+ + Pyruvate -> Acetyl-CoA + CO2 + Flavodoxin (reduced) - obsolete in the cytosol. Pyruvate flavodoxin oxidoreductase (EC 1.2.7.-, 1.2.7.1), no gene assigned.
- D-3-Amino-isobutanoate + Pyruvate -> 2-Methyl-3-oxopropanoate + L-Alanine in the cytosol. D3AIBT, no gene assigned.
- D-Lactate + Nicotinamide adenine dinucleotide -> H+ + Nicotinamide adenine dinucleotide - reduced + Pyruvate in the cytosol. D-lactate dehydrogenase (EC 1.1.1.28), no gene assigned.
- Oxidized electron acceptor + D-Lactate -> Reduced electron acceptor + 2 H+ + Pyruvate in the cytosol. HAAOR, no gene assigned.
- 2 Ferricytochrome c [mitochondrion] + L-Lactate [cytosol] -> 2 Ferrocytochrome C [mitochondrion] + 2 H+ [cytosol] + Pyruvate [cytosol]. L-Lactate dehydrogenase, cytosolic/mitochondrial, no gene assigned.
- 2 Ferricytochrome c C42H52FeN8O6S2 [mitochondrion] + L-Lactate [cytosol] -> 2 Ferrocytochrome c C42H53FeN8O6S2 [mitochondrion] + Pyruvate [cytosol]. L Lactate dehydrogenase  cytosolicmitochondrial, no gene assigned.
- L-Lactate -> D-Lactate in the cytosol. Lactate racemase (EC 5.1.2.1), no gene assigned.
- 2 Ferricytochrome c C42H52FeN8O6S2 + L-Lactate -> 2 Ferrocytochrome c C42H53FeN8O6S2 + Pyruvate in the cytosol. L LACD, no gene assigned.
- L-Lactate + O2 -> Acetate + CO2 + H2O in the cytosol. LO (EC 1.13.12.4), no gene assigned.
- Acetate + Coenzyme A + H+ -> Acetyl-CoA + H2O in the cytosol. Acetyl-CoA hydrolase (EC 3.1.2.1), no gene assigned.
- Acetate + Succinyl-CoA -> Acetyl-CoA + Succinate in the cytosol. Succinyl-CoA:acetate CoA transferase (EC 2.8.3.18), no gene assigned.
- Acetate + ATP C10H12N5O13P3 -> Acetyl-adenylate + Diphosphate in the cytosol. AADb, no gene assigned.
- Acetyl-adenylate + Coenzyme A -> Acetyl-CoA + AMP C10H12N5O7P in the cytosol. AADa, no gene assigned.
- Acetate + ATP C10H12N5O13P3 -> Acetyl phosphate + ADP C10H12N5O10P2 in the cytosol. Acetate kinase (EC 2.7.2.1, 2.7.2.15), no gene assigned.
- Acetate + ATP C10H12N5O13P3 + Coenzyme A -> Acetyl-CoA + AMP C10H12N5O7P + Diphosphate in the cytosol. Acetyl-CoA synthetase (EC 6.2.1.1), no gene assigned.
- H2O + Methylglyoxal + Nicotinamide adenine dinucleotide -> 2 H+ + Nicotinamide adenine dinucleotide - reduced + Pyruvate in the cytosol. PANO, no gene assigned.
- H2O + D-Lactaldehyde + Nicotinamide adenine dinucleotide -> 2 H+ + D-Lactate + Nicotinamide adenine dinucleotide - reduced in the cytosol. Lactaldehyde dehydrogenase (EC 1.2.1.23, 1.2.1.3), no gene assigned.
- D-Lactaldehyde + Nicotinamide adenine dinucleotide -> H+ + Methylglyoxal + Nicotinamide adenine dinucleotide - reduced in the cytosol. Alcohol dehydrogenase (D-lactaldehyde), no gene assigned.
- H+ + L-Lactaldehyde + Nicotinamide adenine dinucleotide phosphate - reduced -> (R)-Propane-1,2-diol + Nicotinamide adenine dinucleotide phosphate in the cytosol. Propane-1, 2-Diol:NAD+ 1-Oxidoreductase, no gene assigned.
- (R)-Propane-1,2-diol + Nicotinamide adenine dinucleotide -> H+ + D-Lactaldehyde + Nicotinamide adenine dinucleotide - reduced in the cytosol. Alcohol dehydrogenase (D-1,2-propanediol) (EC 1.1.1.77), no gene assigned.
- 2h24pdn c + H2O -> 4-Hydroxy-2-oxopentanoate in the cytosol. 2O4EH, no gene assigned.
- Acetate + ATP C10H12N5O13P3 + Coenzyme A -> Acetyl-CoA + AMP C10H12N5O7P + Diphosphate in the peroxisome. Acetyl CoA synthetase (EC 6.2.1.1), no gene assigned.
- 2-Oxoglutarate + L-Alanine -> L-Glutamate + Pyruvate in the mitochondrion. L alanine transaminase  mitochondrial (EC 2.6.1.2), no gene assigned.
- Coenzyme A + Pyruvate -> Acetyl-CoA + Formate in the mitochondrion. Formate C-acetyltransferase, mitochondrial (EC 2.3.1.54), no gene assigned.
- Acetyl-CoA + 2-Oxoglutarate + H2O -> Coenzyme A + H+ + 2 Hydroxybutane 1 2 4 tricarboxylate C7H7O7 in the mitochondrion. Homocitrate synthase, no gene assigned.
- Acetyl-CoA + 2 H+ + 2 Nicotinamide adenine dinucleotide - reduced -> Coenzyme A + Ethanol + 2 Nicotinamide adenine dinucleotide in the mitochondrion. Acetaldehyde-CoA dehydrogenase, mitochondrial, no gene assigned.
- Acetyl-CoA + H2O -> Acetate + Coenzyme A + H+ in the mitochondrion. Acetyl CoA hydrolase  mitochondrial  irreversible (EC 3.1.2.1), no gene assigned.
- Acetate + ATP C10H12N5O13P3 -> Acetyl phosphate + ADP C10H12N5O10P2 in the mitochondrion. Acetate kinase, mitochondrial (EC 2.7.2.1, 2.7.2.15), no gene assigned.
- Acetate + ATP C10H12N5O13P3 + Coenzyme A -> Acetyl-CoA + AMP C10H12N5O7P + Diphosphate in the mitochondrion. Acetyl CoA synthetase (EC 6.2.1.1), no gene assigned.
- Acetyl-CoA + Phosphate -> Acetyl phosphate + Coenzyme A in the mitochondrion. Phosphotransacetylase, mitochondrial (EC 2.3.1.8), no gene assigned.
- Acetyl-CoA + Succinate -> Acetate + Succinyl-CoA in the mitochondrion. Acetatesuccinatecoatransferase, no gene assigned.
- ATP C10H12N5O13P3 + Bicarbonate + Pyruvate -> ADP C10H12N5O10P2 + H+ + Oxaloacetate + Phosphate in the mitochondrion. Pyruvate carboxylase (EC 6.4.1.1), no gene assigned.
- H+ + Pyruvate -> Acetaldehyde + CO2 in the mitochondrion. Pyruvate carboxy-lyase (acetaldehyde-forming) (EC 4.1.1.1), no gene assigned.
- Acetaldehyde + H+ + Nicotinamide adenine dinucleotide - reduced -> Ethanol + Nicotinamide adenine dinucleotide in the mitochondrion. Alcohol dehydrogenase  reverse rxn  acetaldehyde   ethanol   mitochondrial (EC 1.1.1.1, 1.1.1.71), no gene assigned.
- Acetaldehyde + H2O + Nicotinamide adenine dinucleotide phosphate -> Acetate + 2 H+ + Nicotinamide adenine dinucleotide phosphate - reduced in the mitochondrion. Aldehyde dehydrogenase  acetylaldehyde  NADP   mitochondrial (EC 1.2.1.-, 1.2.1.4, 1.2.1.5), no gene assigned.
- Pyruvate + Thiamine diphosphate -> 2-(alpha-Hydroxyethyl)thiamine diphosphate + CO2 in the mitochondrion. Pyruvatedehydrogenase(lipoamide), no gene assigned.
- 2-(alpha-Hydroxyethyl)thiamine diphosphate + Lipoamide C8H15NOS2 -> S-Acetyldihydrolipoamide + Thiamine diphosphate in the mitochondrion. Pyruvate dehydrogenase (lipoamide), mitochondrial irreversible (EC 1.2.4.1), no gene assigned.
- S-Acetyldihydrolipoamide + Coenzyme A + H+ -> Acetyl-CoA + Dihydrolipoamide C8H17NOS2 in the mitochondrion. Pyruvatedehydrogenase(dihydrolipoamideS-acetyltransferase), no gene assigned.
- Dihydrolipoamide C8H17NOS2 + Nicotinamide adenine dinucleotide -> H+ + Lipoamide C8H15NOS2 + Nicotinamide adenine dinucleotide - reduced in the mitochondrion. Glycine cleavage complex  lipoamide   mitochondrial (EC 1.8.1, 1.8.1.4), no gene assigned.
- H2O + (R)-S-Lactoylglutathione -> Reduced glutathione + H+ + D-Lactate in the mitochondrion. Hydroxyacylglutathione hydrolase  mitochondrial (EC 3.1.2.6), no gene assigned.
- 2 Ferricytochrome c C42H52FeN8O6S2 + D-Lactate -> 2 Ferrocytochrome c C42H53FeN8O6S2 + Pyruvate in the mitochondrion. D lactate dehydrogenase  mitochondrial, no gene assigned.
- 2 Ferricytochrome c C42H52FeN8O6S2 + D-Lactate -> 2 Ferrocytochrome c C42H53FeN8O6S2 + 2 H+ + Pyruvate in the mitochondrion. D-lactate dehydrogenase (cytochrome), no gene assigned.
- D-Lactate + Nicotinamide adenine dinucleotide -> H+ + Nicotinamide adenine dinucleotide - reduced + Pyruvate in the mitochondrion. D-lactate dehydrogenase (EC 1.1.1.28), no gene assigned.
- L-Malate + Nicotinamide adenine dinucleotide -> CO2 + Nicotinamide adenine dinucleotide - reduced + Pyruvate in the mitochondrion. Malic enzyme  NAD   mitochondrial (EC 1.1.1.38, 1.1.1.39), no gene assigned.
- L-Malate + Nicotinamide adenine dinucleotide phosphate -> CO2 + Nicotinamide adenine dinucleotide phosphate - reduced + Pyruvate in the mitochondrion. Malic enzyme  NADP   mitochondrial (EC 1.1.1.40), no gene assigned.
- Flavin adenine dinucleotide oxidized + L-Malate -> Flavin adenine dinucleotide reduced + Oxaloacetate in the cytosol. (S)-Malate:(acceptor) oxidoreductase (EC 1.1.5.4), no gene assigned.
- H+ [cytosol] + 2 Sodium [cytosol] + Oxaloacetate [cytosol] -> CO2 [cytosol] + 2 Sodium [compartment p] + Pyruvate [cytosol]. Oxaloacetate decarboxylase sodium pump, no gene assigned.
- ITP C10H11N4O14P3 + Oxaloacetate -> CO2 + IDP C10H11N4O11P2 + Phosphoenolpyruvate in the cytosol. ITPOXAL, no gene assigned.
- H+ + Oxaloacetate -> CO2 + Pyruvate in the cytosol. Oxaloacetate decarboxylase (EC 1.1.1.38, 1.1.1.40, 4.1.1.3), no gene assigned.
- H2O + L-Lactaldehyde + Nicotinamide adenine dinucleotide -> 2 H+ + L-Lactate + Nicotinamide adenine dinucleotide - reduced in the mitochondrion. Lactaldehyde dehydrogenase, mitochondrial (EC 1.2.1.22), no gene assigned.
- L-Lactate + Nicotinamide adenine dinucleotide -> H+ + Nicotinamide adenine dinucleotide - reduced + Pyruvate in the mitochondrion. L-lactate dehydrogenase, mitochondria (EC 1.1.1.27), no gene assigned.
- 2 Ferricytochrome c C42H52FeN8O6S2 + L-Lactate -> 2 Ferrocytochrome c C42H53FeN8O6S2 + 2 H+ + Pyruvate in the mitochondrion. L-lactate dehydrogenase (cytochrome), no gene assigned.
- ATP C10H12N5O13P3 + Coenzyme A + Propionate (n-C3:0) -> AMP C10H12N5O7P + Propanoyl-CoA + Diphosphate in the mitochondrion. Acetate-CoA ligase (AMP-forming) (EC 6.2.1.17), no gene assigned.
- H2O + D-Lactaldehyde + Nicotinamide adenine dinucleotide -> 2 H+ + D-Lactate + Nicotinamide adenine dinucleotide - reduced in the mitochondrion. Lactaldehyde dehydrogenase, mitochondrial (EC 1.2.1.23, 1.2.1.3), no gene assigned.
- Glyceraldehyde 3-phosphate -> Methylglyoxal + Phosphate in the cytosol. Methyglyoxylate synthase 2 (from g3p), no gene assigned.
- Acetaldehyde + Coenzyme A + Nicotinamide adenine dinucleotide -> Acetyl-CoA + H+ + Nicotinamide adenine dinucleotide - reduced in the chloroplast. Acetaldehyde dehydrogenase (acetylating), chloroplast (EC 1.2.1.10), no gene assigned.
- Acetyl-CoA + ATP C10H12N5O13P3 + Bicarbonate -> ADP C10H12N5O10P2 + Malonyl CoA C24H33N7O19P3S + Phosphate in the chloroplast. Acetyl-CoA carboxylase (EC 6.4.1.2), no gene assigned.
- 3-Methyl-2-oxobutanoate + Acetyl-CoA + H2O -> 3-Carboxy-3-hydroxy-4-methylpentanoate + Coenzyme A + H+ in the chloroplast. 2-isopropylmalate synthase, chloroplast (EC 2.3.3.13), no gene assigned.
- Acetyl-CoA + Phosphate -> Acetyl phosphate + Coenzyme A in the chloroplast. Phosphotransacetylase (EC 2.3.1.8), no gene assigned.
- Acetyl phosphate + H2O -> Acetate + H+ + Phosphate in the chloroplast. Acylphosphatase (EC 3.6.1.7), no gene assigned.
- Acetate + ATP C10H12N5O13P3 -> Acetyl phosphate + ADP C10H12N5O10P2 in the chloroplast. Acetate kinase, chloroplast (EC 2.7.2.1, 2.7.2.15), no gene assigned.
- Acetate + ATP C10H12N5O13P3 + Coenzyme A -> Acetyl-CoA + AMP C10H12N5O7P + Diphosphate in the chloroplast. Acetyl-CoA Synthetase (EC 6.2.1.1), no gene assigned.
- L-Lactate + Nicotinamide adenine dinucleotide -> H+ + Nicotinamide adenine dinucleotide - reduced + Pyruvate in the chloroplast. L-lactate dehydrogenase (EC 1.1.1.27), no gene assigned.
- Coenzyme A + Pyruvate -> Acetyl-CoA + Formate in the chloroplast. Pyruvate formate lyase (EC 2.3.1.54), no gene assigned.
- ATP C10H12N5O13P3 + Bicarbonate + Pyruvate -> ADP C10H12N5O10P2 + H+ + Oxaloacetate + Phosphate in the chloroplast. Pyruvate carboxylase, no gene assigned.
- DUMP C9H11N2O8P [mitochondrion] -> DUMP C9H11N2O8P [cytosol]. Transport reaction, no gene assigned.
- CO2 + H2O + Phosphoenolpyruvate -> H+ + Oxaloacetate + Phosphate in the mitochondrion. Phosphoenolpyruvate carboxylase, no gene assigned.
- Hydroxy ethyl Thiamin diphosphate + Lipoamide C8H15NOS2 -> S-Acetyldihydrolipoamide + Thiamine diphosphate in the cytosol. 2-alpha-Hydroxyethylthiamine diphosphate lipoamide, no gene assigned.
- Acetoacetate + H+ -> Acetone + CO2 in the cytosol. ADCi, no gene assigned.
- Acetone + H+ + Nicotinamide adenine dinucleotide phosphate - reduced + O2 -> Acetol cytosol + H2O + Nicotinamide adenine dinucleotide phosphate in the cytosol. Acetone monooxygenase, no gene assigned.
- Acetol cytosol + H+ + Nicotinamide adenine dinucleotide phosphate - reduced -> (S)-Propane-1,2-diol + Nicotinamide adenine dinucleotide phosphate in the cytosol. Aldose reductase (acetol), no gene assigned.
- Acetol cytosol + H+ + Nicotinamide adenine dinucleotide phosphate - reduced + O2 -> 2 H2O + Methylglyoxal + Nicotinamide adenine dinucleotide phosphate in the cytosol. Acetol monooxygenase, no gene assigned.

Subsystem: Pyruvate metabolism